iLF82_1304 (pascalaldo/bigg_models_data), a genome-scale metabolic model of an organism or community that the file does not name: subsystems with one or two reactions

1. Salmochelin S4 Fe III transport via ton system extracellular
   Salmochelin-S4-Fe-III [extracellular space] + H+ [periplasm] => Salmochelin-S4-Fe-III [periplasm] + H+ [cytosol]
   Genes: (LF82_0640 or LF82_0306) and (LF82_2281 and LF82_0600 and LF82_0599)
Subsystem: Transport Outer Membrane

1. urocanate hydratase
   H2O + Urocanate => 4-Imidazolone-5-propanoate  (cytosol) Closed in the default model.
Subsystem: Histidine metabolism

1. Pseudouridylate synthase
   alpha-D-Ribose 5-phosphate + Uracil + 2 H+ => H2O + Pseudouridine 5-phosphate  (cytosol)
   Genes: LF82_1900
Subsystem: Translation

1. alcohol dehydrogenase Propanal, EC 1.1.1.1, 1.1.1.2, 1.1.1.202
   H+ + Propanal + NADH <=> 1-Propanol + NAD+  (cytosol)
   Genes: LF82_344
2. CoA dependent Propanal dehydrogenase, EC 1.2.1.87
   NAD+ + Propanal + CoA <=> Propanoyl-CoA + H+ + NADH  (cytosol)
   Genes: LF82_343
Subsystem: 1 2 Propanediol Catabolism

1. L-galactonate transport via proton symport (periplasm)
   L-Galactonate [periplasm] + H+ [periplasm] => H+ [cytosol] + L-Galactonate [cytosol]
   Genes: LF82_627
Subsystem: Tranpsort, Inner Membrane

1. tryptophan transaminase, EC 2.6.1.27
   L-Tryptophan + 2-Oxoglutarate <=> Indolepyruvate + L-Glutamate  (cytosol)
   Genes: LF82_2339
Subsystem: Tryptophan metabolism

1. 3-oxoadipyl-CoA thiolase, EC 2.3.1.16, 2.3.1.174
   3-Oxoadipyl-CoA + CoA => Acetyl-CoA + Succinyl-CoA  (cytosol)
   Genes: LF82_3647
Subsystem: Benzoate degradation

1. Glycerol dehydratase, EC 4.2.1.30
   Glycerol => H2O + 3-Hydroxypropanal  (cytosol)
   Genes: LF82_333 and LF82_332 and LF82_334
Subsystem: Glycerolipid Metabolism

1. salicylate synthase, EC 4.2.99.21
   Isochorismate => salicylate + Pyruvate  (cytosol)
   Genes: LF82_295
Subsystem: siderophore biosynthesis

1. iron transporter
   Iron [extracellular space] <=> Iron [periplasm]
   Genes: LF82_298 or LF82_297
2. iron transporter
   Iron [periplasm] <=> Iron [cytosol]
   Genes: LF82_298 or LF82_297
Subsystem: iron metabolism

1. adenylate kinase
   ATP + dAMP <=> dADP + ADP  (cytosol)
   Genes: LF82_0040
Subsystem: purine metabolism

1. Penicillin transport via outer membrane porin
   Penicillin G [extracellular space] <=> Penicillin G [periplasm]
   Genes: LF82_1658 or LF82_1561 or LF82_1563 or LF82_1560
2. 6 aminopenicillanic acid transport via outer membrane porin
   6 Aminopenicillanic acid [extracellular space] <=> 6 Aminopenicillanic acid [periplasm]
   Genes: LF82_1658 or LF82_1561 or LF82_1563 or LF82_1560
Subsystem: penicillin breakdown

1. phosphoethanolamine lipid IVa transport via vector periplasm to extracellular
   1' Phosphoethanolamin lipidIVa + periplasmic lipid A binding protein => 1' Phosphoethanolamin lipidIVa  (periplasm)
   Genes: (LF82_1223 and LF82_3474 and LF82_3475) or (LF82_1223 and LF82_3474 and LF82_3475 and LF82_3691)
2. phosphoethanolamine lipid IVa transport via vector periplasm to extracellular
   1' Phosphoethanolamin lipidIVa [periplasm] => 1' Phosphoethanolamin lipidIVa [extracellular space] + periplasmic lipid A binding protein [periplasm]
   Genes: LF82_1112 and LF82_1896
Subsystem: Lipopolysaccharide Biosynthesis Recycling

1. Phenylacetic acid transport via outer membrane porin
   Phenylacetic acid [extracellular space] <=> Phenylacetic acid [periplasm]
   Genes: LF82_1658 or LF82_1561 or LF82_1563 or LF82_1560
Subsystem: Aromatic Acid Breakdown